Pathway: Metabolic pathways - Marinobacterium sediminicola (part 1 of 8)
KEGG pathway msec01100
Organism: Marinobacterium sediminicola (Prokaryotes > Bacteria > other Gammaproteobacteria > Marinobacterium)
Projected from a reference pathway through KEGG orthologs, so not all of it need apply to this organism.
Class: Pathway map

Fatty acid biosynthesis, elongation (module M00083, complete in this genome):
1. Acetyl-[acyl-carrier protein] + Malonyl-[acyl-carrier protein] <=> Acetoacetyl-[acp]. Acetyl-[acyl-carrier protein] + Malonyl-[acyl-carrier protein] <=> Acetoacetyl-[acp] + CO2 + Acyl-carrier protein (R04355, EC 2.3.1.179, 2.3.1.41). Catalysed by 3-oxoacyl-[acyl-carrier-protein] synthase I: fabB (LN244_15095); 3-oxoacyl-[acyl-carrier-protein] synthase II: fabF (LN244_08220).
2. Acetoacetyl-[acp] <=> (3R)-3-Hydroxybutanoyl-[acyl-carrier protein]. (3R)-3-Hydroxybutanoyl-[acyl-carrier protein] + NADP+ <=> Acetoacetyl-[acp] + NADPH + H+ (R04533, EC 1.1.1.100). Catalysed by 3-oxoacyl-[acyl-carrier protein] reductase: fabG (LN244_01175), LN244_05170, fabG (LN244_08230), LN244_11525, LN244_13255.
3. (3R)-3-Hydroxybutanoyl-[acyl-carrier protein] <=> But-2-enoyl-[acyl-carrier protein]. (3R)-3-Hydroxybutanoyl-[acyl-carrier protein] <=> But-2-enoyl-[acyl-carrier protein] + H2O (R04428, EC 4.2.1.59). Catalysed by 3-hydroxyacyl-[acyl-carrier protein] dehydratase / trans-2-decenoyl-[acyl-carrier protein] isomerase: fabA (LN244_15090); 3-hydroxyacyl-[acyl-carrier-protein] dehydratase: fabZ (LN244_02405).
4. But-2-enoyl-[acyl-carrier protein] <=> Butyryl-[acp]. Butyryl-[acp] + NAD+ <=> But-2-enoyl-[acyl-carrier protein] + NADH + H+ (R04429, EC 1.3.1.9). Catalysed by enoyl-[acyl-carrier protein] reductase I: fabI (LN244_14455); enoyl-[acyl-carrier protein] reductase / trans-2-enoyl-CoA reductase (NAD+): LN244_06550. Alternatively: Butyryl-[acp] + NADP+ <=> But-2-enoyl-[acyl-carrier protein] + NADPH + H+ (R04430, EC 1.3.1.10). Catalysed by enoyl-[acyl-carrier protein] reductase I: fabI.
5. Butyryl-[acp] + Malonyl-[acyl-carrier protein] <=> 3-Oxohexanoyl-[acp]. Butyryl-[acp] + Malonyl-[acyl-carrier protein] <=> 3-Oxohexanoyl-[acp] + CO2 + Acyl-carrier protein (R04952, EC 2.3.1.179, 2.3.1.41). Catalysed by 3-oxoacyl-[acyl-carrier-protein] synthase I: fabB; 3-oxoacyl-[acyl-carrier-protein] synthase II: fabF.
6. 3-Oxohexanoyl-[acp] <=> (3R)-3-Hydroxyhexanoyl-[acyl-carrier protein]. (3R)-3-Hydroxyhexanoyl-[acyl-carrier protein] + NADP+ <=> 3-Oxohexanoyl-[acp] + NADPH + H+ (R04953, EC 1.1.1.100). Catalysed by 3-oxoacyl-[acyl-carrier protein] reductase: fabG, LN244_05170, LN244_11525, LN244_13255.
7. (3R)-3-Hydroxyhexanoyl-[acyl-carrier protein] <=> trans-Hex-2-enoyl-[acp]. (3R)-3-Hydroxyhexanoyl-[acyl-carrier protein] <=> trans-Hex-2-enoyl-[acp] + H2O (R04954, EC 4.2.1.59). Catalysed by 3-hydroxyacyl-[acyl-carrier protein] dehydratase / trans-2-decenoyl-[acyl-carrier protein] isomerase: fabA; 3-hydroxyacyl-[acyl-carrier-protein] dehydratase: fabZ.
8. trans-Hex-2-enoyl-[acp] <=> Hexanoyl-[acp]. Hexanoyl-[acp] + NAD+ <=> trans-Hex-2-enoyl-[acp] + NADH + H+ (R04955, EC 1.3.1.9). Catalysed by enoyl-[acyl-carrier protein] reductase I: fabI; enoyl-[acyl-carrier protein] reductase / trans-2-enoyl-CoA reductase (NAD+): LN244_06550. Alternatively: Hexanoyl-[acp] + NADP+ <=> trans-Hex-2-enoyl-[acp] + NADPH + H+ (R04956, EC 1.3.1.10). Catalysed by enoyl-[acyl-carrier protein] reductase I: fabI.
9. Hexanoyl-[acp] + Malonyl-[acyl-carrier protein] <=> 3-Oxooctanoyl-[acp]. Hexanoyl-[acp] + Malonyl-[acyl-carrier protein] <=> 3-Oxooctanoyl-[acp] + CO2 + Acyl-carrier protein (R04957, EC 2.3.1.179, 2.3.1.41). Catalysed by 3-oxoacyl-[acyl-carrier-protein] synthase I: fabB; 3-oxoacyl-[acyl-carrier-protein] synthase II: fabF.
10. 3-Oxooctanoyl-[acp] <=> (3R)-3-Hydroxyoctanoyl-[acyl-carrier protein]. (3R)-3-Hydroxyoctanoyl-[acyl-carrier protein] + NADP+ <=> 3-Oxooctanoyl-[acp] + NADPH + H+ (R04536, EC 1.1.1.100). Catalysed by 3-oxoacyl-[acyl-carrier protein] reductase: fabG, LN244_05170, LN244_11525, LN244_13255.
11. (3R)-3-Hydroxyoctanoyl-[acyl-carrier protein] <=> trans-Oct-2-enoyl-[acp]. (3R)-3-Hydroxyoctanoyl-[acyl-carrier protein] <=> trans-Oct-2-enoyl-[acp] + H2O (R04537, EC 4.2.1.59). Catalysed by 3-hydroxyacyl-[acyl-carrier protein] dehydratase / trans-2-decenoyl-[acyl-carrier protein] isomerase: fabA; 3-hydroxyacyl-[acyl-carrier-protein] dehydratase: fabZ.
12. trans-Oct-2-enoyl-[acp] <=> Octanoyl-[acp]. Octanoyl-[acp] + NAD+ <=> trans-Oct-2-enoyl-[acp] + NADH + H+ (R04958, EC 1.3.1.9). Catalysed by enoyl-[acyl-carrier protein] reductase I: fabI; enoyl-[acyl-carrier protein] reductase / trans-2-enoyl-CoA reductase (NAD+): LN244_06550. Alternatively: Octanoyl-[acp] + NADP+ <=> trans-Oct-2-enoyl-[acp] + NADPH + H+ (R04959, EC 1.3.1.10). Catalysed by enoyl-[acyl-carrier protein] reductase I: fabI.
13. Octanoyl-[acp] + Malonyl-[acyl-carrier protein] <=> 3-Oxodecanoyl-[acp]. Octanoyl-[acp] + Malonyl-[acyl-carrier protein] <=> 3-Oxodecanoyl-[acp] + CO2 + Acyl-carrier protein (R04960, EC 2.3.1.179, 2.3.1.41). Catalysed by 3-oxoacyl-[acyl-carrier-protein] synthase I: fabB; 3-oxoacyl-[acyl-carrier-protein] synthase II: fabF.
14. 3-Oxodecanoyl-[acp] <=> (3R)-3-Hydroxydecanoyl-[acyl-carrier protein]. (3R)-3-Hydroxydecanoyl-[acyl-carrier protein] + NADP+ <=> 3-Oxodecanoyl-[acp] + NADPH (R04534, EC 1.1.1.100). Catalysed by 3-oxoacyl-[acyl-carrier protein] reductase: fabG, LN244_05170, LN244_11525, LN244_13255.
15. (3R)-3-Hydroxydecanoyl-[acyl-carrier protein] <=> trans-Dec-2-enoyl-[acp]. (3R)-3-Hydroxydecanoyl-[acyl-carrier protein] <=> trans-Dec-2-enoyl-[acp] + H2O (R04535, EC 4.2.1.59). Catalysed by 3-hydroxyacyl-[acyl-carrier protein] dehydratase / trans-2-decenoyl-[acyl-carrier protein] isomerase: fabA; 3-hydroxyacyl-[acyl-carrier-protein] dehydratase: fabZ.
16. trans-Dec-2-enoyl-[acp] <=> Decanoyl-[acp]. Decanoyl-[acp] + NAD+ <=> trans-Dec-2-enoyl-[acp] + NADH + H+ (R04961, EC 1.3.1.9). Catalysed by enoyl-[acyl-carrier protein] reductase I: fabI; enoyl-[acyl-carrier protein] reductase / trans-2-enoyl-CoA reductase (NAD+): LN244_06550. Alternatively: Decanoyl-[acp] + NADP+ <=> trans-Dec-2-enoyl-[acp] + NADPH + H+ (R04962, EC 1.3.1.10). Catalysed by enoyl-[acyl-carrier protein] reductase I: fabI.
17. Decanoyl-[acp] + Malonyl-[acyl-carrier protein] <=> 3-Oxododecanoyl-[acp]. Decanoyl-[acp] + Malonyl-[acyl-carrier protein] <=> 3-Oxododecanoyl-[acp] + CO2 + Acyl-carrier protein (R04963, EC 2.3.1.179, 2.3.1.41). Catalysed by 3-oxoacyl-[acyl-carrier-protein] synthase I: fabB; 3-oxoacyl-[acyl-carrier-protein] synthase II: fabF.
18. 3-Oxododecanoyl-[acp] <=> (3R)-3-Hydroxydodecanoyl-[acyl-carrier protein]. (3R)-3-Hydroxydodecanoyl-[acyl-carrier protein] + NADP+ <=> 3-Oxododecanoyl-[acp] + NADPH + H+ (R04964, EC 1.1.1.100). Catalysed by 3-oxoacyl-[acyl-carrier protein] reductase: fabG, LN244_05170, LN244_11525, LN244_13255.
19. (3R)-3-Hydroxydodecanoyl-[acyl-carrier protein] <=> trans-Dodec-2-enoyl-[acp]. (3R)-3-Hydroxydodecanoyl-[acyl-carrier protein] <=> trans-Dodec-2-enoyl-[acp] + H2O (R04965, EC 4.2.1.59). Catalysed by 3-hydroxyacyl-[acyl-carrier protein] dehydratase / trans-2-decenoyl-[acyl-carrier protein] isomerase: fabA; 3-hydroxyacyl-[acyl-carrier-protein] dehydratase: fabZ.
20. trans-Dodec-2-enoyl-[acp] <=> Dodecanoyl-[acyl-carrier protein]. Dodecanoyl-[acyl-carrier protein] + NAD+ <=> trans-Dodec-2-enoyl-[acp] + NADH + H+ (R04724, EC 1.3.1.9). Catalysed by enoyl-[acyl-carrier protein] reductase I: fabI; enoyl-[acyl-carrier protein] reductase / trans-2-enoyl-CoA reductase (NAD+): LN244_06550. Alternatively: Dodecanoyl-[acyl-carrier protein] + NADP+ <=> trans-Dodec-2-enoyl-[acp] + NADPH + H+ (R04725, EC 1.3.1.10). Catalysed by enoyl-[acyl-carrier protein] reductase I: fabI.
21. Dodecanoyl-[acyl-carrier protein] + Malonyl-[acyl-carrier protein] <=> 3-Oxotetradecanoyl-[acp]. Dodecanoyl-[acyl-carrier protein] + Malonyl-[acyl-carrier protein] <=> 3-Oxotetradecanoyl-[acp] + CO2 + Acyl-carrier protein (R04726, EC 2.3.1.179, 2.3.1.41). Catalysed by 3-oxoacyl-[acyl-carrier-protein] synthase I: fabB; 3-oxoacyl-[acyl-carrier-protein] synthase II: fabF.
22. 3-Oxotetradecanoyl-[acp] <=> (3R)-3-Hydroxytetradecanoyl-[acyl-carrier protein]. (3R)-3-Hydroxytetradecanoyl-[acyl-carrier protein] + NADP+ <=> 3-Oxotetradecanoyl-[acp] + NADPH + H+ (R04566, EC 1.1.1.100). Catalysed by 3-oxoacyl-[acyl-carrier protein] reductase: fabG, LN244_05170, LN244_11525, LN244_13255.
23. (3R)-3-Hydroxytetradecanoyl-[acyl-carrier protein] <=> trans-Tetradec-2-enoyl-[acp]. (3R)-3-Hydroxytetradecanoyl-[acyl-carrier protein] <=> trans-Tetradec-2-enoyl-[acp] + H2O (R04568, EC 4.2.1.59). Catalysed by 3-hydroxyacyl-[acyl-carrier protein] dehydratase / trans-2-decenoyl-[acyl-carrier protein] isomerase: fabA; 3-hydroxyacyl-[acyl-carrier-protein] dehydratase: fabZ.
24. trans-Tetradec-2-enoyl-[acp] <=> Tetradecanoyl-[acp]. Tetradecanoyl-[acp] + NAD+ <=> trans-Tetradec-2-enoyl-[acp] + NADH + H+ (R04966, EC 1.3.1.9). Catalysed by enoyl-[acyl-carrier protein] reductase I: fabI; enoyl-[acyl-carrier protein] reductase / trans-2-enoyl-CoA reductase (NAD+): LN244_06550. Alternatively: Tetradecanoyl-[acp] + NADP+ <=> trans-Tetradec-2-enoyl-[acp] + NADPH + H+ (R04967, EC 1.3.1.10). Catalysed by enoyl-[acyl-carrier protein] reductase I: fabI.
25. Tetradecanoyl-[acp] + Malonyl-[acyl-carrier protein] <=> 3-Oxohexadecanoyl-[acp]. Tetradecanoyl-[acp] + Malonyl-[acyl-carrier protein] <=> 3-Oxohexadecanoyl-[acp] + CO2 + Acyl-carrier protein (R04968, EC 2.3.1.179, 2.3.1.41). Catalysed by 3-oxoacyl-[acyl-carrier-protein] synthase I: fabB; 3-oxoacyl-[acyl-carrier-protein] synthase II: fabF.
26. 3-Oxohexadecanoyl-[acp] <=> (3R)-3-Hydroxypalmitoyl-[acyl-carrier protein]. (3R)-3-Hydroxypalmitoyl-[acyl-carrier protein] + NADP+ <=> 3-Oxohexadecanoyl-[acp] + NADPH + H+ (R04543, EC 1.1.1.100). Catalysed by 3-oxoacyl-[acyl-carrier protein] reductase: fabG, LN244_05170, LN244_11525, LN244_13255.
27. (3R)-3-Hydroxypalmitoyl-[acyl-carrier protein] <=> trans-Hexadec-2-enoyl-[acp]. (3R)-3-Hydroxypalmitoyl-[acyl-carrier protein] <=> trans-Hexadec-2-enoyl-[acp] + H2O (R04544, EC 4.2.1.59). Catalysed by 3-hydroxyacyl-[acyl-carrier protein] dehydratase / trans-2-decenoyl-[acyl-carrier protein] isomerase: fabA; 3-hydroxyacyl-[acyl-carrier-protein] dehydratase: fabZ.
28. trans-Hexadec-2-enoyl-[acp] <=> Hexadecanoyl-[acp]. Hexadecanoyl-[acp] + NAD+ <=> trans-Hexadec-2-enoyl-[acp] + NADH + H+ (R04969, EC 1.3.1.9). Catalysed by enoyl-[acyl-carrier protein] reductase I: fabI; enoyl-[acyl-carrier protein] reductase / trans-2-enoyl-CoA reductase (NAD+): LN244_06550. Alternatively: Hexadecanoyl-[acp] + NADP+ <=> trans-Hexadec-2-enoyl-[acp] + NADPH + H+ (R04970, EC 1.3.1.10). Catalysed by enoyl-[acyl-carrier protein] reductase I: fabI.

beta-Oxidation (module M00087, complete in this genome):
1. Palmitoyl-CoA <=> trans-Hexadec-2-enoyl-CoA. Palmitoyl-CoA + FAD <=> trans-Hexadec-2-enoyl-CoA + FADH2 (R01279, EC 1.3.8.8). Catalysed by long-chain-acyl-CoA dehydrogenase: LN244_10260.
2. trans-Hexadec-2-enoyl-CoA <=> (S)-3-Hydroxyhexadecanoyl-CoA. (S)-3-Hydroxyhexadecanoyl-CoA <=> trans-Hexadec-2-enoyl-CoA + H2O (R04738, EC 4.2.1.17). Catalysed by enoyl-CoA hydratase: LN244_05000, LN244_08285; 3-hydroxyacyl-CoA dehydrogenase / enoyl-CoA hydratase / 3-hydroxybutyryl-CoA epimerase / enoyl-CoA isomerase: fadB (LN244_07680).
3. (S)-3-Hydroxyhexadecanoyl-CoA <=> 3-Oxopalmitoyl-CoA. (S)-3-Hydroxyhexadecanoyl-CoA + NAD+ <=> 3-Oxopalmitoyl-CoA + NADH + H+ (R04737, EC 1.1.1.35). Catalysed by 3-hydroxyacyl-CoA dehydrogenase / enoyl-CoA hydratase / 3-hydroxybutyryl-CoA epimerase / enoyl-CoA isomerase: fadB.
4. 3-Oxopalmitoyl-CoA <=> Tetradecanoyl-CoA + Acetyl-CoA. Tetradecanoyl-CoA + Acetyl-CoA <=> CoA + 3-Oxopalmitoyl-CoA (R03991, EC 2.3.1.16). Catalysed by acetyl-CoA acyltransferase: LN244_05160, LN244_05180, fadA (LN244_07675).
5. Tetradecanoyl-CoA <=> trans-Tetradec-2-enoyl-CoA. Tetradecanoyl-CoA + FAD <=> trans-Tetradec-2-enoyl-CoA + FADH2 (R03990, EC 1.3.8.8). Catalysed by long-chain-acyl-CoA dehydrogenase: LN244_10260.
6. trans-Tetradec-2-enoyl-CoA <=> (S)-3-Hydroxytetradecanoyl-CoA. (S)-3-Hydroxytetradecanoyl-CoA <=> trans-Tetradec-2-enoyl-CoA + H2O (R04740, EC 4.2.1.17). Catalysed by enoyl-CoA hydratase: LN244_05000, LN244_08285; 3-hydroxyacyl-CoA dehydrogenase / enoyl-CoA hydratase / 3-hydroxybutyryl-CoA epimerase / enoyl-CoA isomerase: fadB.
7. (S)-3-Hydroxytetradecanoyl-CoA <=> 3-Oxotetradecanoyl-CoA. (S)-3-Hydroxytetradecanoyl-CoA + NAD+ <=> 3-Oxotetradecanoyl-CoA + NADH (R04739, EC 1.1.1.35). Catalysed by 3-hydroxyacyl-CoA dehydrogenase / enoyl-CoA hydratase / 3-hydroxybutyryl-CoA epimerase / enoyl-CoA isomerase: fadB.
8. 3-Oxotetradecanoyl-CoA <=> Lauroyl-CoA + Acetyl-CoA. Lauroyl-CoA + Acetyl-CoA <=> CoA + 3-Oxotetradecanoyl-CoA (R03858, EC 2.3.1.16). Catalysed by acetyl-CoA acyltransferase: LN244_05160, LN244_05180, fadA.
9. Lauroyl-CoA <=> 2-trans-Dodecenoyl-CoA. Lauroyl-CoA + FAD <=> 2-trans-Dodecenoyl-CoA + FADH2 (R03857, EC 1.3.8.8). Catalysed by long-chain-acyl-CoA dehydrogenase: LN244_10260.
10. 2-trans-Dodecenoyl-CoA <=> (S)-3-Hydroxydodecanoyl-CoA. (S)-3-Hydroxydodecanoyl-CoA <=> 2-trans-Dodecenoyl-CoA + H2O (R04170, EC 4.2.1.17). Catalysed by enoyl-CoA hydratase: LN244_05000, LN244_08285; 3-hydroxyacyl-CoA dehydrogenase / enoyl-CoA hydratase / 3-hydroxybutyryl-CoA epimerase / enoyl-CoA isomerase: fadB.
11. (S)-3-Hydroxydodecanoyl-CoA <=> 3-Oxododecanoyl-CoA. (S)-3-Hydroxydodecanoyl-CoA + NAD+ <=> 3-Oxododecanoyl-CoA + NADH + H+ (R04741, EC 1.1.1.35). Catalysed by 3-hydroxyacyl-CoA dehydrogenase / enoyl-CoA hydratase / 3-hydroxybutyryl-CoA epimerase / enoyl-CoA isomerase: fadB.
12. 3-Oxododecanoyl-CoA <=> Decanoyl-CoA + Acetyl-CoA. Decanoyl-CoA + Acetyl-CoA <=> CoA + 3-Oxododecanoyl-CoA (R04742, EC 2.3.1.16). Catalysed by acetyl-CoA acyltransferase: LN244_05160, LN244_05180, fadA.
13. Decanoyl-CoA <=> trans-Dec-2-enoyl-CoA. Decanoyl-CoA + FAD <=> trans-Dec-2-enoyl-CoA + FADH2 (R04754, EC 1.3.8.8). Catalysed by long-chain-acyl-CoA dehydrogenase: LN244_10260.
14. trans-Dec-2-enoyl-CoA <=> (S)-Hydroxydecanoyl-CoA. (S)-Hydroxydecanoyl-CoA <=> trans-Dec-2-enoyl-CoA + H2O (R04744, EC 4.2.1.17). Catalysed by enoyl-CoA hydratase: LN244_05000, LN244_08285; 3-hydroxyacyl-CoA dehydrogenase / enoyl-CoA hydratase / 3-hydroxybutyryl-CoA epimerase / enoyl-CoA isomerase: fadB.
15. (S)-Hydroxydecanoyl-CoA <=> 3-Oxodecanoyl-CoA. Reaction R04743. No gene is listed for this step.
16. 3-Oxodecanoyl-CoA <=> Octanoyl-CoA + Acetyl-CoA. Octanoyl-CoA + Acetyl-CoA <=> CoA + 3-Oxodecanoyl-CoA (R03778, EC 2.3.1.16). Catalysed by acetyl-CoA acyltransferase: LN244_05160, LN244_05180, fadA.
17. Octanoyl-CoA <=> trans-Oct-2-enoyl-CoA. Octanoyl-CoA + FAD <=> trans-Oct-2-enoyl-CoA + FADH2 (R03777, EC 1.3.8.8). Catalysed by long-chain-acyl-CoA dehydrogenase: LN244_10260.
18. trans-Oct-2-enoyl-CoA <=> (S)-3-Hydroxyoctanoyl-CoA. (S)-3-Hydroxyoctanoyl-CoA <=> trans-Oct-2-enoyl-CoA + H2O (R04746, EC 4.2.1.17). Catalysed by enoyl-CoA hydratase: LN244_05000, LN244_08285; 3-hydroxyacyl-CoA dehydrogenase / enoyl-CoA hydratase / 3-hydroxybutyryl-CoA epimerase / enoyl-CoA isomerase: fadB.
19. (S)-3-Hydroxyoctanoyl-CoA <=> 3-Oxooctanoyl-CoA. (S)-3-Hydroxyoctanoyl-CoA + NAD+ <=> 3-Oxooctanoyl-CoA + NADH + H+ (R04745, EC 1.1.1.35). Catalysed by 3-hydroxyacyl-CoA dehydrogenase / enoyl-CoA hydratase / 3-hydroxybutyryl-CoA epimerase / enoyl-CoA isomerase: fadB.
20. 3-Oxooctanoyl-CoA <=> Hexanoyl-CoA + Acetyl-CoA. Hexanoyl-CoA + Acetyl-CoA <=> CoA + 3-Oxooctanoyl-CoA (R04747, EC 2.3.1.16). Catalysed by acetyl-CoA acyltransferase: LN244_05160, LN244_05180, fadA.
21. Hexanoyl-CoA <=> trans-Hex-2-enoyl-CoA. Hexanoyl-CoA + FAD <=> trans-Hex-2-enoyl-CoA + FADH2 (R04751, EC 1.3.8.8). Catalysed by long-chain-acyl-CoA dehydrogenase: LN244_10260.
22. trans-Hex-2-enoyl-CoA <=> (S)-Hydroxyhexanoyl-CoA. (S)-Hydroxyhexanoyl-CoA <=> trans-Hex-2-enoyl-CoA + H2O (R04749, EC 4.2.1.17). Catalysed by enoyl-CoA hydratase: LN244_05000, LN244_08285; 3-hydroxyacyl-CoA dehydrogenase / enoyl-CoA hydratase / 3-hydroxybutyryl-CoA epimerase / enoyl-CoA isomerase: fadB.
23. (S)-Hydroxyhexanoyl-CoA <=> 3-Oxohexanoyl-CoA. (S)-Hydroxyhexanoyl-CoA + NAD+ <=> 3-Oxohexanoyl-CoA + NADH + H+ (R04748, EC 1.1.1.35). Catalysed by 3-hydroxyacyl-CoA dehydrogenase / enoyl-CoA hydratase / 3-hydroxybutyryl-CoA epimerase / enoyl-CoA isomerase: fadB.
24. 3-Oxohexanoyl-CoA <=> Butanoyl-CoA + Acetyl-CoA. Acetyl-CoA + Butanoyl-CoA <=> CoA + 3-Oxohexanoyl-CoA (R01177, EC 2.3.1.16, 2.3.1.9). Catalysed by acetyl-CoA C-acetyltransferase: LN244_05160, LN244_05180, LN244_10255, LN244_12310, LN244_14600; acetyl-CoA acyltransferase: LN244_05160, LN244_05180, fadA.
25. Butanoyl-CoA <=> Crotonoyl-CoA. Reaction R01175. No gene is listed for this step.
26. Crotonoyl-CoA <=> (S)-3-Hydroxybutanoyl-CoA. (S)-3-Hydroxybutanoyl-CoA <=> Crotonoyl-CoA + H2O (R03026, EC 4.2.1.17). Catalysed by enoyl-CoA hydratase: LN244_05000, LN244_08285; 3-hydroxyacyl-CoA dehydrogenase / enoyl-CoA hydratase / 3-hydroxybutyryl-CoA epimerase / enoyl-CoA isomerase: fadB.
27. (S)-3-Hydroxybutanoyl-CoA <=> Acetoacetyl-CoA. (S)-3-Hydroxybutanoyl-CoA + NAD+ <=> Acetoacetyl-CoA + NADH + H+ (R01975, EC 1.1.1.35). Catalysed by 3-hydroxyacyl-CoA dehydrogenase / enoyl-CoA hydratase / 3-hydroxybutyryl-CoA epimerase / enoyl-CoA isomerase: fadB.
28. Acetoacetyl-CoA <=> Acetyl-CoA. 2 Acetyl-CoA <=> CoA + Acetoacetyl-CoA (R00238, EC 2.3.1.16, 2.3.1.9). Catalysed by acetyl-CoA C-acetyltransferase: LN244_05160, LN244_05180, LN244_10255, LN244_12310, LN244_14600; acetyl-CoA acyltransferase: LN244_05160, LN244_05180, fadA.

Catechol meta-cleavage, catechol => acetyl-CoA / 4-methylcatechol => propanoyl-CoA (module M00569, complete in this genome):
1. Catechol <=> 2-Hydroxymuconate semialdehyde. Catechol + Oxygen <=> 2-Hydroxymuconate semialdehyde (R00816, EC 1.13.11.2). Catalysed by catechol 2,3-dioxygenase: LN244_11235, LN244_11380, LN244_11500, LN244_11590.
2. 2-Hydroxymuconate semialdehyde <=> 2-Hydroxymuconate. 2-Hydroxymuconate semialdehyde + NAD+ + H2O <=> 2-Hydroxymuconate + NADH + H+ (R02762, EC 1.2.1.85). Catalysed by aminomuconate-semialdehyde/2-hydroxymuconate-6-semialdehyde dehydrogenase: LN244_11335.
3. 2-Hydroxymuconate <=> gamma-Oxalocrotonate (R03966, EC 5.3.2.6). Catalysed by 4-oxalocrotonate tautomerase: LN244_11310.
4. gamma-Oxalocrotonate <=> 2-Hydroxy-2,4-pentadienoate. gamma-Oxalocrotonate <=> 2-Hydroxy-2,4-pentadienoate + CO2 (R02602, EC 4.1.1.77). Catalysed by 2-oxo-3-hexenedioate decarboxylase: dmpH (LN244_11315).
5. 2-Hydroxy-2,4-pentadienoate <=> 4-Hydroxy-2-oxopentanoate. 2-Hydroxy-2,4-pentadienoate + H2O <=> 4-Hydroxy-2-oxopentanoate (R02601, EC 4.2.1.80). Catalysed by 2-keto-4-pentenoate hydratase: mhpD (LN244_12115); 2-oxopent-4-enoate/cis-2-oxohex-4-enoate hydratase: LN244_04775, dmpE (LN244_11330).
6. 4-Hydroxy-2-oxopentanoate <=> Pyruvate + Acetaldehyde. Acetaldehyde + Pyruvate <=> 4-Hydroxy-2-oxopentanoate (R00750, EC 4.1.3.39). Catalysed by 4-hydroxy 2-oxovalerate aldolase: dmpG (LN244_12105); 4-hydroxy-2-oxovalerate/4-hydroxy-2-oxohexanoate aldolase: dmpG (LN244_04515), dmpG (LN244_04765), dmpG (LN244_11320).
7. Acetaldehyde <=> Acetyl-CoA. Acetaldehyde + CoA + NAD+ <=> Acetyl-CoA + NADH + H+ (R00228, EC 1.2.1.10). Catalysed by acetaldehyde dehydrogenase: LN244_12110; acetaldehyde/propanal dehydrogenase: LN244_04510, LN244_04770, LN244_11325.
8. New starting compound: 4-Methylcatechol <=> 2-Hydroxy-5-methyl-cis,cis-muconic semialdehyde. 4-Methylcatechol + Oxygen <=> 2-Hydroxy-5-methyl-cis,cis-muconic semialdehyde (R05295, EC 1.13.11.2). Catalysed by catechol 2,3-dioxygenase: LN244_11235, LN244_11380, LN244_11500, LN244_11590.
9. 2-Hydroxy-5-methyl-cis,cis-muconic semialdehyde <=> 2-Hydroxy-5-methyl-cis,cis-muconate. 2-Hydroxy-5-methyl-cis,cis-muconic semialdehyde + NAD+ + H2O <=> 2-Hydroxy-5-methyl-cis,cis-muconate + NADH + H+ (R05353, EC 1.2.1.85). Catalysed by aminomuconate-semialdehyde/2-hydroxymuconate-6-semialdehyde dehydrogenase: LN244_11335.
10. 2-Hydroxy-5-methyl-cis,cis-muconate <=> 2-Oxo-5-methyl-cis-muconate (R05389, EC 5.3.2.6). Catalysed by 4-oxalocrotonate tautomerase: LN244_11310.
11. 2-Oxo-5-methyl-cis-muconate <=> 2-Hydroxy-cis-hex-2,4-dienoate. 2-Oxo-5-methyl-cis-muconate <=> 2-Hydroxy-cis-hex-2,4-dienoate + CO2 (R05374, EC 4.1.1.77). Catalysed by 2-oxo-3-hexenedioate decarboxylase: dmpH.
12. 2-Hydroxy-cis-hex-2,4-dienoate <=> 4-Hydroxy-2-oxohexanoic acid. 2-Hydroxy-cis-hex-2,4-dienoate + H2O <=> 4-Hydroxy-2-oxohexanoic acid (R05864, EC 4.2.1.132). Catalysed by 2-oxopent-4-enoate/cis-2-oxohex-4-enoate hydratase: LN244_04775, dmpE.
13. 4-Hydroxy-2-oxohexanoic acid <=> Pyruvate + Propanal. Propanal + Pyruvate <=> 4-Hydroxy-2-oxohexanoic acid (R05298, EC 4.1.3.43). Catalysed by 4-hydroxy-2-oxovalerate/4-hydroxy-2-oxohexanoate aldolase: dmpG.
14. Propanal <=> Propanoyl-CoA. Propanal + NAD+ + CoA <=> Propanoyl-CoA + NADH + H+ (R09097, EC 1.2.1.87). Catalysed by acetaldehyde/propanal dehydrogenase: LN244_04510, LN244_04770, LN244_11325.

Citrate cycle (TCA cycle, Krebs cycle) (module M00009, complete in this genome):
1. Acetyl-CoA + Oxaloacetate <=> Citrate. Citrate + CoA <=> Acetyl-CoA + H2O + Oxaloacetate (R00351, EC 2.3.3.1, 2.3.3.5). Catalysed by citrate synthase: gltA (LN244_06895); 2-methylcitrate synthase: prpC (LN244_08830).
2. Citrate <=> Isocitrate. Citrate <=> cis-Aconitate + H2O (R01325, EC 4.2.1.3). Catalysed by aconitate hydratase 2 / 2-methylisocitrate dehydratase: acnB (LN244_07480). Then: Isocitrate <=> cis-Aconitate + H2O (R01900, EC 4.2.1.3). Catalysed by aconitate hydratase 2 / 2-methylisocitrate dehydratase: acnB. Alternatively: Citrate <=> Isocitrate (R01324, EC 4.2.1.3). Catalysed by aconitate hydratase 2 / 2-methylisocitrate dehydratase: acnB.
3. Isocitrate <=> 2-Oxoglutarate. Isocitrate + NADP+ <=> Oxalosuccinate + NADPH + H+ (R01899, EC 1.1.1.42). Catalysed by isocitrate dehydrogenase: LN244_07915. Then: Oxalosuccinate <=> 2-Oxoglutarate + CO2 (R00268, EC 1.1.1.42). Catalysed by isocitrate dehydrogenase: LN244_07915. Alternatively: Isocitrate + NADP+ <=> 2-Oxoglutarate + CO2 + NADPH + H+ (R00267, EC 1.1.1.42). Catalysed by isocitrate dehydrogenase: LN244_07915.
4. 2-Oxoglutarate + Enzyme N6-(lipoyl)lysine => [Dihydrolipoyllysine-residue succinyltransferase] S-succinyldihydrolipoyllysine. 2-Oxoglutarate + Thiamin diphosphate <=> 3-Carboxy-1-hydroxypropyl-ThPP + CO2 (R00621, EC 1.2.4.2). Catalysed by 2-oxoglutarate dehydrogenase E1 component: LN244_06920. Then: 3-Carboxy-1-hydroxypropyl-ThPP + Enzyme N6-(lipoyl)lysine <=> [Dihydrolipoyllysine-residue succinyltransferase] S-succinyldihydrolipoyllysine + Thiamin diphosphate (R03316, EC 1.2.4.2). Catalysed by 2-oxoglutarate dehydrogenase E1 component: LN244_06920. Alternatively: 2-Oxoglutarate + Enzyme N6-(lipoyl)lysine <=> [Dihydrolipoyllysine-residue succinyltransferase] S-succinyldihydrolipoyllysine + CO2 (R01700, EC 1.2.4.2). Catalysed by 2-oxoglutarate dehydrogenase E1 component: LN244_06920.
5. [Dihydrolipoyllysine-residue succinyltransferase] S-succinyldihydrolipoyllysine => Succinyl-CoA + Enzyme N6-(dihydrolipoyl)lysine. Succinyl-CoA + Enzyme N6-(dihydrolipoyl)lysine <=> CoA + [Dihydrolipoyllysine-residue succinyltransferase] S-succinyldihydrolipoyllysine (R02570, EC 2.3.1.61). Catalysed by 2-oxoglutarate dehydrogenase E2 component (dihydrolipoamide succinyltransferase): odhB (LN244_06925).
6. Enzyme N6-(dihydrolipoyl)lysine <=> Enzyme N6-(lipoyl)lysine. Enzyme N6-(dihydrolipoyl)lysine + NAD+ <=> Enzyme N6-(lipoyl)lysine + NADH + H+ (R07618, EC 1.8.1.4). Catalysed by dihydrolipoyl dehydrogenase: lpdA (LN244_06930).
7. Succinyl-CoA <=> Succinate. ATP + Succinate + CoA <=> ADP + Orthophosphate + Succinyl-CoA (R00405, EC 6.2.1.5). Catalysed by succinyl-CoA synthetase alpha subunit: sucD (LN244_06940); succinyl-CoA synthetase beta subunit: sucC (LN244_06935). Alternatively: Succinyl-CoA + Acetate <=> Acetyl-CoA + Succinate (R10343, EC 2.8.3.18). Catalysed by succinyl-CoA:acetate CoA-transferase: LN244_02940.
8. Succinate <=> Fumarate. Quinone + Succinate <=> Hydroquinone + Fumarate (R02164, EC 1.3.5.1). Catalysed by succinate dehydrogenase flavoprotein subunit: sdhA (LN244_06910); succinate dehydrogenase iron-sulfur subunit: LN244_06915; succinate dehydrogenase cytochrome b subunit: sdhC (LN244_06900); succinate dehydrogenase membrane anchor subunit: sdhD (LN244_06905).
9. Fumarate <=> (S)-Malate. (S)-Malate <=> Fumarate + H2O (R01082, EC 4.2.1.2). Catalysed by fumarate hydratase, class I: LN244_13210; fumarate hydratase, class II: LN244_03040.
10. (S)-Malate <=> Oxaloacetate. (S)-Malate + Quinone <=> Oxaloacetate + Hydroquinone (R00361, EC 1.1.5.4). Catalysed by malate dehydrogenase (quinone): mqo (LN244_09360).

De novo purine biosynthesis, PRPP + glutamine => IMP (module M00048, complete in this genome):
1. 5-Phospho-alpha-D-ribose 1-diphosphate + L-Glutamine <=> 5-Phosphoribosylamine. 5-Phosphoribosylamine + Diphosphate + L-Glutamate <=> L-Glutamine + 5-Phospho-alpha-D-ribose 1-diphosphate + H2O (R01072, EC 2.4.2.14). Catalysed by amidophosphoribosyltransferase: purF (LN244_07445).
2. 5-Phosphoribosylamine <=> 5'-Phosphoribosylglycinamide. ATP + 5-Phosphoribosylamine + Glycine <=> ADP + Orthophosphate + 5'-Phosphoribosylglycinamide (R04144, EC 6.3.4.13). Catalysed by phosphoribosylamine---glycine ligase: purD (LN244_03785).
3. 5'-Phosphoribosylglycinamide <=> 5'-Phosphoribosyl-N-formylglycinamide. 10-Formyltetrahydrofolate + 5'-Phosphoribosylglycinamide <=> Tetrahydrofolate + 5'-Phosphoribosyl-N-formylglycinamide (R04325, EC 2.1.2.2). Catalysed by phosphoribosylglycinamide formyltransferase 1: purN (LN244_06150). Alternatively: Formate + ATP + 5'-Phosphoribosylglycinamide <=> ADP + Orthophosphate + 5'-Phosphoribosyl-N-formylglycinamide (R06974, EC 6.3.1.21). Catalysed by phosphoribosylglycinamide formyltransferase 2: purT (LN244_05855).
4. 5'-Phosphoribosyl-N-formylglycinamide <=> 2-(Formamido)-N1-(5'-phosphoribosyl)acetamidine. ATP + 5'-Phosphoribosyl-N-formylglycinamide + L-Glutamine + H2O <=> ADP + Orthophosphate + 2-(Formamido)-N1-(5'-phosphoribosyl)acetamidine + L-Glutamate (R04463, EC 6.3.5.3). Catalysed by phosphoribosylformylglycinamidine synthase: purL (LN244_04175).
5. 2-(Formamido)-N1-(5'-phosphoribosyl)acetamidine <=> Aminoimidazole ribotide. ATP + 2-(Formamido)-N1-(5'-phosphoribosyl)acetamidine <=> ADP + Orthophosphate + Aminoimidazole ribotide (R04208, EC 6.3.3.1). Catalysed by phosphoribosylformylglycinamidine cyclo-ligase: purM (LN244_06155).
6. Aminoimidazole ribotide <=> 5-Carboxyamino-1-(5-phospho-D-ribosyl)imidazole. ATP + Aminoimidazole ribotide + HCO3- <=> ADP + Orthophosphate + 5-Carboxyamino-1-(5-phospho-D-ribosyl)imidazole (R07404, EC 6.3.4.18). Catalysed by 5-(carboxyamino)imidazole ribonucleotide synthase: purK (LN244_00100).
7. 5-Carboxyamino-1-(5-phospho-D-ribosyl)imidazole <=> 1-(5-Phospho-D-ribosyl)-5-amino-4-imidazolecarboxylate (R07405, EC 5.4.99.18). Catalysed by 5-(carboxyamino)imidazole ribonucleotide mutase: purE (LN244_00095).
8. 1-(5-Phospho-D-ribosyl)-5-amino-4-imidazolecarboxylate <=> 1-(5'-Phosphoribosyl)-5-amino-4-(N-succinocarboxamide)-imidazole. ATP + 1-(5-Phospho-D-ribosyl)-5-amino-4-imidazolecarboxylate + L-Aspartate <=> ADP + Orthophosphate + 1-(5'-Phosphoribosyl)-5-amino-4-(N-succinocarboxamide)-imidazole (R04591, EC 6.3.2.6). Catalysed by phosphoribosylaminoimidazole-succinocarboxamide synthase: LN244_10175.
9. 1-(5'-Phosphoribosyl)-5-amino-4-(N-succinocarboxamide)-imidazole <=> 1-(5'-Phosphoribosyl)-5-amino-4-imidazolecarboxamide. 1-(5'-Phosphoribosyl)-5-amino-4-(N-succinocarboxamide)-imidazole <=> Fumarate + 1-(5'-Phosphoribosyl)-5-amino-4-imidazolecarboxamide (R04559, EC 4.3.2.2). Catalysed by adenylosuccinate lyase: purB (LN244_07785).
10. 1-(5'-Phosphoribosyl)-5-amino-4-imidazolecarboxamide <=> 1-(5'-Phosphoribosyl)-5-formamido-4-imidazolecarboxamide. 10-Formyltetrahydrofolate + 1-(5'-Phosphoribosyl)-5-amino-4-imidazolecarboxamide <=> Tetrahydrofolate + 1-(5'-Phosphoribosyl)-5-formamido-4-imidazolecarboxamide (R04560, EC 2.1.2.3). Catalysed by phosphoribosylaminoimidazolecarboxamide formyltransferase / IMP cyclohydrolase: purH (LN244_03790).
11. 1-(5'-Phosphoribosyl)-5-formamido-4-imidazolecarboxamide <=> IMP. IMP + H2O <=> 1-(5'-Phosphoribosyl)-5-formamido-4-imidazolecarboxamide (R01127, EC 3.5.4.10). Catalysed by phosphoribosylaminoimidazolecarboxamide formyltransferase / IMP cyclohydrolase: purH.

Valine/isoleucine biosynthesis, pyruvate => valine / 2-oxobutanoate => isoleucine (module M00019, complete in this genome):
1. Pyruvate <=> (S)-2-Acetolactate. (S)-2-Acetolactate + CO2 <=> 2 Pyruvate (R00226, EC 2.2.1.6). Catalysed by acetolactate synthase I/II/III large subunit: LN244_01305, LN244_14875; acetolactate synthase I/III small subunit: ilvN (LN244_14870).
2. (S)-2-Acetolactate <=> 3-Hydroxy-3-methyl-2-oxobutanoic acid (R05071, EC 1.1.1.86). Catalysed by ketol-acid reductoisomerase: ilvC (LN244_14825).
3. 3-Hydroxy-3-methyl-2-oxobutanoic acid => (R)-2,3-Dihydroxy-3-methylbutanoate. (R)-2,3-Dihydroxy-3-methylbutanoate + NADP+ <=> 3-Hydroxy-3-methyl-2-oxobutanoic acid + NADPH + H+ (R04440, EC 1.1.1.86). Catalysed by ketol-acid reductoisomerase: ilvC.
  Alternative to steps 2-3: (S)-2-Acetolactate => (R)-2,3-Dihydroxy-3-methylbutanoate. (R)-2,3-Dihydroxy-3-methylbutanoate + NADP+ <=> (S)-2-Acetolactate + NADPH + H+ (R04439, EC 1.1.1.86). Catalysed by ketol-acid reductoisomerase: ilvC.
4. (R)-2,3-Dihydroxy-3-methylbutanoate <=> 3-Methyl-2-oxobutanoic acid. (R)-2,3-Dihydroxy-3-methylbutanoate <=> 3-Methyl-2-oxobutanoic acid + H2O (R04441, EC 4.2.1.9). Catalysed by dihydroxy-acid dehydratase: ilvD (LN244_15780).
5. 3-Methyl-2-oxobutanoic acid <=> L-Valine. L-Valine + 2-Oxoglutarate <=> 3-Methyl-2-oxobutanoic acid + L-Glutamate (R01214, EC 2.6.1.42). Catalysed by branched-chain amino acid aminotransferase: LN244_15715.
